glycerolipid metabolism in an organism or community that the file does not name
Subsystem of Model Exported from COBRA Toolbox (emilpaulitz/PCM), a genome-scale metabolic model of an organism or community that the file does not name. It holds 5 reactions and 2 genes.

reaction | equation | compartment | EC | gene rule | PMID
R01036: glycerol:NAD+ oxidoreductase | Nicotinamide adenine dinucleotide + Glycerol -> Nicotinamide adenine dinucleotide - reduced + H+, proton + D-Glyceraldehyde | chloroplast | 1.1.1.21, 1.1.1.72 | - | -
SQD1: UDP-sulfoquinovose synthase | UDP-Glucose + H+, proton + Sulfite -> H2O, water + UDP-6-sulfoquinovose | chloroplast | 3.13.1.1 | ATTul_0_4G40540 | -
R01752: D-glyceraldehyde:NAD+ oxidoreductase | H2O, water + Nicotinamide adenine dinucleotide + D-Glyceraldehyde -> Nicotinamide adenine dinucleotide - reduced + 2 H+, proton + Glycerate | chloroplast | 1.2.1.3 | At4g34240 | -
R00847: ATP:glycerol 3-phosphotransferase | Adenosine 5-triphosphate + Glycerol <-> Adenosine 5-diphosphate + H+, proton + sn-Glycerol 3-phosphate | chloroplast | 2.7.1.30 | - | -
R01041: glycerol:NADP+ oxidoreductase | Nicotinamide adenine dinucleotide phosphate + Glycerol -> Nicotinamide adenine dinucleotide phosphate - reduced + H+, proton + D-Glyceraldehyde | chloroplast | 1.1.1.2, 1.1.1.21, 1.1.1.372, 1.1.1.72 | - | -